icosapentaenoate biosynthesis III (8-desaturase, mammals) in Bacteroides caecimuris
Subsystem of I48 (AGStecher/OMM12-Resource), a genome-scale metabolic model of Bacteroides caecimuris. It holds 33 reactions and 3 genes.

1. Butanoate:CoA ligase (AMP-forming), EC 6.2.1.2, 6.2.1.3
   ATP + CoA + Butyrate → H+ + AMP + PPi + Butyryl-CoA  (cytosol)
   Genes: QQR16101_1 or QQR16574_1 or QQR19030_1
   KEGG R01176; MetaNetX MNXR106852

2. Palmitate:CoA ligase (AMP-forming), EC 6.2.1.2, 6.2.1.3
   ATP + CoA + Palmitate → H+ + AMP + PPi + Palmitoyl-CoA  (cytosol)
   Genes: QQR16101_1 or QQR16574_1 or QQR19030_1
   KEGG R01280; MetaNetX MNXR99153

3. FACOAL140(ISO), EC 6.2.1.2, 6.2.1.3
   ATP + CoA + fa1 → AMP + PPi + fa1coa  (cytosol)
   Genes: QQR16101_1 or QQR16574_1 or QQR19030_1

4. FACOAL150(anteiso), EC 6.2.1.2, 6.2.1.3
   ATP + CoA + fa4 → AMP + PPi + fa4coa  (cytosol)
   Genes: QQR16101_1 or QQR16574_1 or QQR19030_1

5. FACOAL150(ISO), EC 6.2.1.2, 6.2.1.3
   ATP + CoA + fa3 → AMP + PPi + fa3coa  (cytosol)
   Genes: QQR16101_1 or QQR16574_1 or QQR19030_1

6. FACOAL160(ISO), EC 6.2.1.2, 6.2.1.3
   ATP + CoA + fa6 → AMP + PPi + fa6coa  (cytosol)
   Genes: QQR16101_1 or QQR16574_1 or QQR19030_1

7. FACOAL170(anteiso), EC 6.2.1.2, 6.2.1.3
   ATP + CoA + fa12 → AMP + PPi + fa12coa  (cytosol)
   Genes: QQR16101_1 or QQR16574_1 or QQR19030_1

8. FACOAL170(ISO), EC 6.2.1.2, 6.2.1.3
   ATP + CoA + fa11 → AMP + PPi + fa11coa  (cytosol)
   Genes: QQR16101_1 or QQR16574_1 or QQR19030_1

9. acyl-coenzyme A ligase, EC 6.2.1.2, 6.2.1.3
   ATP + CoA + Myristic acid → H+ + AMP + PPi + Myristoyl-CoA  (cytosol)
   Genes: QQR16101_1 or QQR16574_1 or QQR19030_1

10. fatty-acid-CoA ligase (decanoate transport via vectoral Co-A coupling), EC 6.2.1.2, 6.2.1.3
   ATP [cytosol] + CoA [cytosol] + H+ [extracellular space] + Decanoate [extracellular space] → 2 H+ [cytosol] + AMP [cytosol] + PPi [cytosol] + Decanoyl-CoA [cytosol]
   Genes: QQR16101_1 or QQR16574_1 or QQR19030_1

11. fatty-acid-CoA ligase (dodecanoate transport via vectoral Co-A coupling), EC 6.2.1.2, 6.2.1.3
   ATP [cytosol] + CoA [cytosol] + H+ [extracellular space] + ddca [extracellular space] → 2 H+ [cytosol] + AMP [cytosol] + PPi [cytosol] + Lauroyl-CoA [cytosol]
   Genes: QQR16101_1 or QQR16574_1 or QQR19030_1

12. fatty-acid-CoA ligase (tetradecanoate transport via vectoral Co-A coupling), EC 6.2.1.2, 6.2.1.3
   ATP [cytosol] + CoA [cytosol] + H+ [extracellular space] + Myristic acid [extracellular space] → 2 H+ [cytosol] + AMP [cytosol] + PPi [cytosol] + Myristoyl-CoA [cytosol]
   Genes: QQR16101_1 or QQR16574_1 or QQR19030_1

13. fatty-acid-CoA ligase (tetradecenoate transport via vectoral Co-A coupling), EC 6.2.1.2, 6.2.1.3
   ATP [cytosol] + CoA [cytosol] + H+ [extracellular space] + tetradecenoate [extracellular space] → H+ [cytosol] + AMP [cytosol] + PPi [cytosol] + Tetradecenoyl-CoA [cytosol]
   Genes: QQR16101_1 or QQR16574_1 or QQR19030_1

14. fatty-acid-CoA ligase (hexadecanoate transport via vectoral Co-A coupling), EC 6.2.1.2, 6.2.1.3
   ATP [cytosol] + CoA [cytosol] + H+ [extracellular space] + Palmitate [extracellular space] → 2 H+ [cytosol] + AMP [cytosol] + PPi [cytosol] + Palmitoyl-CoA [cytosol]
   Genes: QQR16101_1 or QQR16574_1 or QQR19030_1

15. fatty-acid-CoA ligase (hexadecenoate transport via vectoral Co-A coupling), EC 6.2.1.2, 6.2.1.3
   ATP [cytosol] + CoA [cytosol] + H+ [extracellular space] + hexadecenoate [extracellular space] → H+ [cytosol] + AMP [cytosol] + PPi [cytosol] + Hexadecenoyl-CoA [cytosol]
   Genes: QQR16101_1 or QQR16574_1 or QQR19030_1

16. fatty-acid-CoA ligase (octadecanoate transport via vectoral Co-A coupling), EC 6.2.1.2, 6.2.1.3
   ATP [cytosol] + CoA [cytosol] + H+ [extracellular space] + ocdca [extracellular space] → 2 H+ [cytosol] + AMP [cytosol] + PPi [cytosol] + strcoa [cytosol]
   Genes: QQR16101_1 or QQR16574_1 or QQR19030_1

17. fatty-acid-CoA ligase (octadecenoate transport via vectoral Co-A coupling), EC 6.2.1.2, 6.2.1.3
   ATP [cytosol] + CoA [cytosol] + H+ [extracellular space] + octadecenoate [extracellular space] → H+ [cytosol] + AMP [cytosol] + PPi [cytosol] + Octadecenoyl-CoA [cytosol]
   Genes: QQR16101_1 or QQR16574_1 or QQR19030_1

18. fatty-acid-CoA ligase (hexanoate transport via vectoral Co-A coupling), EC 6.2.1.2, 6.2.1.3
   ATP [cytosol] + CoA [cytosol] + H+ [extracellular space] + Hexanoate [extracellular space] → 2 H+ [cytosol] + AMP [cytosol] + PPi [cytosol] + Hexanoyl-CoA [cytosol]
   Genes: QQR16101_1 or QQR16574_1 or QQR19030_1

19. fatty-acid-CoA ligase (octanoate transport via vectoral Co-A coupling), EC 6.2.1.2, 6.2.1.3
   ATP [cytosol] + CoA [cytosol] + H+ [extracellular space] + octanoate [extracellular space] → 2 H+ [cytosol] + AMP [cytosol] + PPi [cytosol] + Octanoyl-CoA [cytosol]
   Genes: QQR16101_1 or QQR16574_1 or QQR19030_1

20. octanoyl-CoA ligase, EC 6.2.1.2, 6.2.1.3
   ATP + CoA + octanoate → H+ + AMP + PPi + Octanoyl-CoA  (cytosol)
   Genes: QQR16101_1 or QQR16574_1 or QQR19030_1
   MetaNetX MNXR99205

21. fatty-acid--CoA ligase (octadecynoate), EC 6.2.1.2, 6.2.1.3
   ATP + CoA + octadecynoate → AMP + PPi + Octadecynoyl-CoA  (cytosol)
   Genes: QQR16101_1 or QQR16574_1 or QQR19030_1

22. acyl-coenzyme A ligase, EC 6.2.1.2, 6.2.1.3
   ATP + CoA + ocdca → H+ + AMP + PPi + strcoa  (cytosol)
   Genes: QQR16101_1 or QQR16574_1 or QQR19030_1
   MetaNetX MNXR99164

23. acyl-coenzyme A ligase, EC 6.2.1.2, 6.2.1.3
   ATP + CoA + ddca → H+ + AMP + PPi + Lauroyl-CoA  (cytosol)
   Genes: QQR16101_1 or QQR16574_1 or QQR19030_1
   MetaNetX MNXR120051

24. fatty-acid--CoA ligase (decanoate), peroxisomal, EC 6.2.1.2, 6.2.1.3
   ATP + CoA + Decanoate → H+ + AMP + PPi + Decanoyl-CoA  (cytosol)
   Genes: QQR16101_1 or QQR16574_1 or QQR19030_1
   MetaNetX MNXR118203

25. fatty-acid--CoA ligase (Iso-C16:1), EC 6.2.1.2, 6.2.1.3
   ATP + CoA + Fatty acid (Iso-C16:1) ⇌ H+ + AMP + PPi + Iso-C16:1 CoA  (cytosol)
   Genes: QQR16101_1 or QQR16574_1 or QQR19030_1

26. fatty-acid--CoA ligase (anteiso-C17:1), EC 6.2.1.2, 6.2.1.3
   ATP + CoA + Fatty acid (Anteiso-C17:1) ⇌ H+ + AMP + PPi + Anteiso-C17:1 CoA  (cytosol)
   Genes: QQR16101_1 or QQR16574_1 or QQR19030_1

27. fatty-acid--CoA ligase (Iso-C17:1), EC 6.2.1.2, 6.2.1.3
   ATP + CoA + Fatty acid (Iso-C17:1) ⇌ H+ + AMP + PPi + Iso-C17:1 CoA  (cytosol)
   Genes: QQR16101_1 or QQR16574_1 or QQR19030_1

28. fatty-acid--CoA ligase (Iso-C14:0), EC 6.2.1.2, 6.2.1.3
   ATP + CoA + fa1 → AMP + PPi + Iso-C14:0 CoA  (cytosol)
   Genes: QQR16101_1 or QQR16574_1 or QQR19030_1

29. fatty-acid--CoA ligase (anteiso-C15:0), EC 6.2.1.2, 6.2.1.3
   ATP + CoA + fa4 → AMP + PPi + Anteiso-C15:0 CoA  (cytosol)
   Genes: QQR16101_1 or QQR16574_1 or QQR19030_1

30. fatty-acid--CoA ligase (Iso-C15:0), EC 6.2.1.2, 6.2.1.3
   ATP + CoA + fa3 → AMP + PPi + Iso-C15:0 CoA  (cytosol)
   Genes: QQR16101_1 or QQR16574_1 or QQR19030_1

31. fatty-acid--CoA ligase (Iso-C16:0), EC 6.2.1.2, 6.2.1.3
   ATP + CoA + fa6 → AMP + PPi + Iso-C16:0 CoA  (cytosol)
   Genes: QQR16101_1 or QQR16574_1 or QQR19030_1

32. fatty-acid--CoA ligase (Iso-C17:0), EC 6.2.1.2, 6.2.1.3
   ATP + CoA + fa11 → AMP + PPi + Iso-C17:0 CoA  (cytosol)
   Genes: QQR16101_1 or QQR16574_1 or QQR19030_1

33. acyl coa transferase (c18:1(c9)), EC 6.2.1.2, 6.2.1.3
   ATP + CoA + Oleate → H+ + AMP + PPi + cis-octadec-9-enoyl-coa  (cytosol)
   Genes: QQR16101_1 or QQR16574_1 or QQR19030_1
   MetaNetX MNXR122919